AGORA2 Fusobacterium gonidiaformans ATCC 25563: CoA synthesis
Organism: Fusobacterium gonidiaformans ATCC 25563
8 reactions and 6 genes.

reaction | equation | compartment | EC | gene rule | PMID
acyl-carrier protein synthase | apoprotein + CoA => acyl carrier protein + H+ + adenosine 3,5-bismonophosphate(4-) | cytosol | 2.7.8.7 | 469615.3.peg.200 | -
Pantothenate Kinase | ATP + (R)-Pantothenate => D-4-Phosphopantothenate + ADP + H+ | cytosol | 2.7.1.33 | 469615.3.235_9.peg | -
Phosphopantothenate-Cysteine Ligase | D-4-Phosphopantothenate + ATP + L-cysteine => N-((R)-4-Phosphopantothenoyl)-L-cysteine + AMP + H+ + Diphosphate | cytosol | 6.3.2.-, 6.3.2.5 | 469615.3.peg.39 | -
Phosphopantothenoylcysteine Decarboxylase | N-((R)-4-Phosphopantothenoyl)-L-cysteine + H+ => CO2 + Pantetheine 4-phosphate | cytosol | 4.1.1.36 | 469615.3.39.peg | -
Phosphopantetheine Adenylyltransferase (Ec 2.7.7.3) | ATP + H+ + Pantetheine 4-phosphate => Dephospho-CoA + Diphosphate | cytosol | - | 469615.3.496_15.peg | -
Dephospho Coenzyme A Kinase | ATP + Dephospho-CoA => ADP + CoA + H+ | cytosol | 2.7.1.24 | 469615.3.804_12.peg | -
ATP:Pantothenate 4-Phosphotransferase | ATP + pantetheine <=> ADP + H+ + Pantetheine 4-phosphate | cytosol | 2.7.1.33 | 469615.3.235_9.peg | -
(R)-4-Phosphopantothenate:L-Cysteine Ligase Ec:6.3.2.5 | D-4-Phosphopantothenate + CTP + L-cysteine => N-((R)-4-Phosphopantothenoyl)-L-cysteine + CMP + H+ + Diphosphate | cytosol | 6.3.2.5 | 469615.3.39.peg | -

Genes: 469615.3.peg.200, 469615.3.804_12.peg, 469615.3.235_9.peg, 469615.3.39.peg, 469615.3.peg.39, 469615.3.496_15.peg